Amino sugar and nucleotide sugar metabolism in an organism that the file does not name
Subsystem of ecModel_batch_improved (Yeast-Species-GEMs, ec_yHMPu5000034710_Kluyveromyces_dobzhanskii_GEM), a genome-scale metabolic model of an organism that the file does not name. It holds 38 reactions and 20 genes.

1. galactokinase, EC 2.7.1.6
   ATP + D-galactose → ADP + alpha-D-galactose 1-phosphate + H+  (cytoplasm)
   Genes: A0A0A8L9G4_9SACH

2. galactose-1-phosphate uridylyltransferase (No1)
   alpha-D-galactose 1-phosphate + H+ + UTP + 2.8144e-07 prot_A0A0A8LC82 → diphosphate + UDP-D-galactose  (cytoplasm)
   Genes: A0A0A8LC82_9SACH

3. UDPglucose 4-epimerase (reversible), EC 5.1.3.2, 5.1.3.3
   UDP-D-galactose → UDP-D-glucose  (cytoplasm)
   Genes: A0A0A8LBX1_9SACH

4. UDPglucose 4-epimerase, EC 5.1.3.2, 5.1.3.3
   UDP-D-glucose → UDP-D-galactose  (cytoplasm)
   Genes: A0A0A8LBX1_9SACH

5. UDPglucose--hexose-1-phosphate uridylyltransferase (reversible) (No1)
   D-glucose 1-phosphate + UDP-D-galactose + 2.8144e-07 prot_A0A0A8LC82 → alpha-D-galactose 1-phosphate + UDP-D-glucose  (cytoplasm)
   Genes: A0A0A8LC82_9SACH

6. UDPglucose--hexose-1-phosphate uridylyltransferase (No1)
   alpha-D-galactose 1-phosphate + UDP-D-glucose + 2.8144e-07 prot_A0A0A8LC82 → D-glucose 1-phosphate + UDP-D-galactose  (cytoplasm)
   Genes: A0A0A8LC82_9SACH

7. phosphoglucomutase (reversible), EC 5.4.2.2
   D-glucose 1-phosphate → D-glucose 6-phosphate  (cytoplasm)
   Genes: A0A0A8LCM3_9SACH

8. phosphoglucomutase, EC 5.4.2.2
   D-glucose 6-phosphate → D-glucose 1-phosphate  (cytoplasm)
   Genes: A0A0A8LCM3_9SACH

9. UTP-glucose-1-phosphate uridylyltransferase (No1)
   D-glucose 1-phosphate + H+ + UTP + 6.9444e-06 prot_A0A0A8LDL4 → diphosphate + UDP-D-glucose  (cytoplasm)
   Genes: A0A0A8LDL4_9SACH

10. UTP-glucose-1-phosphate uridylyltransferase (reversible) (No1)
   diphosphate + UDP-D-glucose + 4.3745e-05 prot_A0A0A8LDL4 → D-glucose 1-phosphate + H+ + UTP  (cytoplasm)
   Genes: A0A0A8LDL4_9SACH

11. UDP-N-acetylglucosamine diphosphorylase, EC 2.7.7.23
   H+ + N-acetyl-alpha-D-glucosamine 1-phosphate + UTP → diphosphate + UDP-N-acetyl-alpha-D-glucosamine  (cytoplasm)
   Genes: A0A0A8L7F6_9SACH

12. UDP-N-acetylglucosamine diphosphorylase (reversible), EC 2.7.7.23
   diphosphate + UDP-N-acetyl-alpha-D-glucosamine → H+ + N-acetyl-alpha-D-glucosamine 1-phosphate + UTP  (cytoplasm)
   Genes: A0A0A8L7F6_9SACH

13. phosphoacetylglucosamine mutase (reversible) (No1)
   N-acetyl-alpha-D-glucosamine 1-phosphate + 9.4482e-05 prot_A0A0A8L5F2 → N-acetyl-D-glucosamine 6-phosphate  (cytoplasm)
   Genes: A0A0A8L5F2_9SACH

14. phosphoacetylglucosamine mutase (No1)
   N-acetyl-D-glucosamine 6-phosphate + 9.4482e-05 prot_A0A0A8L5F2 → N-acetyl-alpha-D-glucosamine 1-phosphate  (cytoplasm)
   Genes: A0A0A8L5F2_9SACH

15. N-acetylglucosamine-6-phosphate synthase (reversible) (No1)
   CoA + H+ + N-acetyl-D-glucosamine 6-phosphate + 7.3099e-06 prot_A0A0A8L600 → acetyl-CoA + alpha-D-glucosamine 6-phosphate  (cytoplasm)
   Genes: A0A0A8L600_9SACH

16. N-acetylglucosamine-6-phosphate synthase (No1)
   acetyl-CoA + alpha-D-glucosamine 6-phosphate + 7.3099e-06 prot_A0A0A8L600 → CoA + H+ + N-acetyl-D-glucosamine 6-phosphate  (cytoplasm)
   Genes: A0A0A8L600_9SACH

17. phosphoglucosamine mutase (reversible) (No1)
   alpha-D-glucosamine 6-phosphate + 9.4482e-05 prot_A0A0A8L5F2 → alpha-D-glucosamine 1-phosphate  (cytoplasm)
   Genes: A0A0A8L5F2_9SACH

18. phosphoglucosamine mutase (No1)
   alpha-D-glucosamine 1-phosphate + 9.4482e-05 prot_A0A0A8L5F2 → alpha-D-glucosamine 6-phosphate  (cytoplasm)
   Genes: A0A0A8L5F2_9SACH

19. chitin synthase (arm)
   UDP-N-acetyl-alpha-D-glucosamine → pmet_r_0272  (cytoplasm)
   Genes: A0A0A8LDJ8_9SACH or A0A0A8L5X3_9SACH or A0A0A8L3A1_9SACH

20. chitin synthase (No1)
   pmet_r_0272 + 6.8477e-07 prot_A0A0A8LDJ8 → chitin + H+ + UDP  (cytoplasm)
   Genes: A0A0A8LDJ8_9SACH

21. chitin deacetylase, EC 3.5.1.41
   chitin [cytoplasm] + H2O [cytoplasm] → acetate [cytoplasm] + chitosan [cell envelope] + H+ [cytoplasm]
   Genes: A0A0A8L502_9SACH

22. chitin synthase (No2)
   pmet_r_0272 + 6.8477e-07 prot_A0A0A8L5X3 → chitin + H+ + UDP  (cytoplasm)
   Genes: A0A0A8L5X3_9SACH

23. chitin synthase (No3)
   pmet_r_0272 + 6.8477e-07 prot_A0A0A8L3A1 → chitin + H+ + UDP  (cytoplasm)
   Genes: A0A0A8L3A1_9SACH

24. glucose-6-phosphate isomerase (No1)
   D-glucose 6-phosphate + 2.7778e-07 prot_A0A0A8L8B4 → D-fructose 6-phosphate  (cytoplasm)
   Genes: A0A0A8L8B4_9SACH

25. glutamine-fructose-6-phosphate transaminase, EC 2.6.1.16
   D-fructose 6-phosphate + L-glutamine → alpha-D-glucosamine 6-phosphate + L-glutamate  (cytoplasm)
   Genes: A0A0A8LCV7_9SACH

26. glucose-6-phosphate isomerase (reversible) (No1)
   D-fructose 6-phosphate + 4.2735e-07 prot_A0A0A8L8B4 → D-glucose 6-phosphate  (cytoplasm)
   Genes: A0A0A8L8B4_9SACH

27. mannose-6-phosphate isomerase (reversible) (No1)
   D-fructose 6-phosphate + 1.9701e-06 prot_A0A0A8L6Y3 → D-mannose 6-phosphate  (cytoplasm)
   Genes: A0A0A8L6Y3_9SACH

28. mannose-6-phosphate isomerase (No1)
   D-mannose 6-phosphate + 1.3889e-05 prot_A0A0A8L6Y3 → D-fructose 6-phosphate  (cytoplasm)
   Genes: A0A0A8L6Y3_9SACH

29. phosphomannomutase (reversible) (No1)
   D-mannose 6-phosphate + 2.775e-05 prot_A0A0A8L3R8 → D-mannose 1-phosphate  (cytoplasm)
   Genes: A0A0A8L3R8_9SACH

30. mannose-1-phosphate guanylyltransferase, EC 2.7.7.13
   D-mannose 1-phosphate + GTP + H+ → diphosphate + GDP-alpha-D-mannose  (cytoplasm)
   Genes: A0A0A8L822_9SACH

31. phosphomannomutase (No1)
   D-mannose 1-phosphate + 6.3131e-05 prot_A0A0A8L3R8 → D-mannose 6-phosphate  (cytoplasm)
   Genes: A0A0A8L3R8_9SACH

32. hexokinase (D-fructose:ATP) (No1)
   ATP + D-fructose + 4.9781e-06 prot_A0A0A8L6Q3 → ADP + D-fructose 6-phosphate + H+  (cytoplasm)
   Genes: A0A0A8L6Q3_9SACH

33. hexokinase (D-glucose:ATP) (arm)
   ATP + D-glucose → pmet_r_0534  (cytoplasm)
   Genes: A0A0A8L3A2_9SACH or A0A0A8L6Q3_9SACH

34. hexokinase (D-glucose:ATP) (No1)
   pmet_r_0534 + 4.9781e-06 prot_A0A0A8L3A2 → ADP + D-glucose 6-phosphate + H+  (cytoplasm)
   Genes: A0A0A8L3A2_9SACH

35. hexokinase (D-glucose:ATP) (No2)
   4.9781e-06 prot_A0A0A8L6Q3 + pmet_r_0534 → ADP + D-glucose 6-phosphate + H+  (cytoplasm)
   Genes: A0A0A8L6Q3_9SACH

36. hexokinase (D-mannose:ATP) (No1)
   ATP + D-mannose + 4.9781e-06 prot_A0A0A8L6Q3 → ADP + D-mannose 6-phosphate + H+  (cytoplasm)
   Genes: A0A0A8L6Q3_9SACH

37. phosphopentomutase, EC 5.4.2.2, 5.4.2.7
   alpha-D-ribose 1-phosphate(2-) → ribose-5-phosphate  (cytoplasm)
   Genes: A0A0A8LCM3_9SACH or A0A0A8L5H9_9SACH

38. phosphopentomutase (reversible), EC 5.4.2.2, 5.4.2.7
   ribose-5-phosphate → alpha-D-ribose 1-phosphate(2-)  (cytoplasm)
   Genes: A0A0A8LCM3_9SACH or A0A0A8L5H9_9SACH

Genes: A0A0A8L502_9SACH, A0A0A8L9G4_9SACH, A0A0A8LCV7_9SACH, A0A0A8L822_9SACH, A0A0A8LCM3_9SACH, A0A0A8L5H9_9SACH, A0A0A8L7F6_9SACH, A0A0A8LBX1_9SACH, A0A0A8LDJ8_9SACH, A0A0A8L5X3_9SACH, A0A0A8L3A1_9SACH, A0A0A8LC82_9SACH, A0A0A8L8B4_9SACH, A0A0A8L6Q3_9SACH, A0A0A8L3A2_9SACH, A0A0A8L6Y3_9SACH, A0A0A8L600_9SACH, A0A0A8L5F2_9SACH, A0A0A8L3R8_9SACH, A0A0A8LDL4_9SACH